One subsystem of MAG9 (Sahak212/metabolic_models), a genome-scale metabolic model of an organism or community that the file does not name: 9 reactions and 3 genes.

1. ATP:L-glutamate 5-phosphotransferase, EC 2.7.2.11
   ATP + L-Glutamate <=> ADP + L-Glutamyl 5-phosphate  (cytosol)
   Genes: scaffold_413_pilon_pilon_114141_113056

2. L-glutamate-5-semialdehyde:NADP+ 5-oxidoreductase (phosphorylating), EC 1.2.1.41
   H+ + NADPH + L-Glutamyl 5-phosphate => Phosphate + NADP + L-Glutamate5-semialdehyde  (cytosol)
   Genes: scaffold_413_pilon_pilon_113007_111757

3. L-glutamate 5-semialdehyde dehydratase (spontaneous)
   L-Glutamate5-semialdehyde => H2O + H+ + 1-Pyrroline-5-carboxylate  (cytosol)

4. L-Proline:NAD+ 5-oxidoreductase, EC 1.5.1.2
   2 H+ + NADH + 1-Pyrroline-5-carboxylate => NAD + L-Proline  (cytosol)
   Genes: contig_201_pilon_pilon_509990_510778

5. proline oxidase, EC 1.5.1.2
   L-Proline + Ubiquinone-8 => H+ + 1-Pyrroline-5-carboxylate + Ubiquinol-8  (cytosol)
   Genes: contig_201_pilon_pilon_509990_510778

6. L-Proline:NADP+ 5-oxidoreductase, EC 1.5.1.2
   2 H+ + NADPH + 1-Pyrroline-5-carboxylate => NADP + L-Proline  (cytosol)
   Genes: contig_201_pilon_pilon_509990_510778

7. trans-4-Hydroxy-L-proline:NAD+ 5-oxidoreductase, EC 1.5.1.2
   NAD + trans-4-Hydroxy-L-proline => 2 H+ + NADH + 3-Hydroxy-L-1-pyrroline-5-carboxylate  (cytosol)
   Genes: contig_201_pilon_pilon_509990_510778

8. trans-4-Hydroxy-L-proline:NADP+ 5-oxidoreductase, EC 1.5.1.2
   NADP + trans-4-Hydroxy-L-proline => 2 H+ + NADPH + 3-Hydroxy-L-1-pyrroline-5-carboxylate  (cytosol)
   Genes: contig_201_pilon_pilon_509990_510778

9. (S)-4-Amino-5-oxopentanoate:NADP+ 5-oxidoreductase, EC 1.2.1.41
   NADPH + L-Glutamyl 1-phosphate => Phosphate + NADP + L-Glutamate1-semialdehyde  (cytosol)
   Genes: scaffold_413_pilon_pilon_113007_111757

Genes: scaffold_413_pilon_pilon_114141_113056, contig_201_pilon_pilon_509990_510778, scaffold_413_pilon_pilon_113007_111757

Subsystem: L-proline biosynthesis I